A KEGG organism pathway
Organism: Chryseobacterium sp. Y16C (Prokaryotes > Bacteria > Bacteroidota > Chryseobacterium)
Projected from a reference pathway through KEGG orthologs, so not all of it need apply to this organism.
Only part of this genome's gene assignments is listed here.

[Interactions and regulation (reference wiring, genes placed by orthology)]
  MKS83_11935 [nagZ] indirectly inhibits MKS83_02410 [blaI].
  MKS83_02410 [blaI] represses expression of bla-A.
  bla-A inhibits beta-Lactam antibiotics.
  beta-Lactam antibiotics inhibits the complex of MKS83_02720 [acrB] group (MKS83_02720 [acrB], MKS83_03710 [acrB], MKS83_05515 [acrB], MKS83_05955 [acrB], MKS83_09695 [acrB], MKS83_13360 [acrB], MKS83_15750 [acrB], MKS83_18090 [acrB], MKS83_20240 [acrB]) + MKS83_02715 [acrA] group (MKS83_02715 [acrA], MKS83_03715 [acrA], MKS83_05960 [acrA], MKS83_09690 [acrA], MKS83_13365 [acrA], MKS83_15755 [acrA], MKS83_18085 [acrA], MKS83_20235 [acrA]) + MKS83_00040 [tolC] group (MKS83_00040 [tolC], MKS83_01280 [tolC], MKS83_01950 [tolC], MKS83_03720 [tolC], MKS83_04755 [tolC], MKS83_07500 [tolC], MKS83_13355 [tolC], MKS83_14005 [tolC], MKS83_15745 [tolC], MKS83_20230 [tolC], MKS83_02725 [oprM], MKS83_05950 [oprM], MKS83_05970 [oprM], MKS83_09700 [oprM], MKS83_18095 [oprM]).
  bla inhibits beta-Lactam antibiotics.

[Genes]
  MKS83_11935: glycoside hydrolase family 3 protein [K01207; EC 3.2.1.52]
  MKS83_02410: BlaI/MecI/CopY family transcriptional regulator [K02171]
  MKS83_02715: efflux RND transporter periplasmic adaptor subunit [K03585]
  MKS83_03715: efflux RND transporter periplasmic adaptor subunit [K03585]
  MKS83_05960: efflux RND transporter periplasmic adaptor subunit [K03585]
  MKS83_09690: efflux RND transporter periplasmic adaptor subunit [K03585]
  MKS83_13365: efflux RND transporter periplasmic adaptor subunit [K03585]
  MKS83_15755: efflux RND transporter periplasmic adaptor subunit [K03585]
  MKS83_18085: efflux RND transporter periplasmic adaptor subunit [K03585]
  MKS83_20235: efflux RND transporter periplasmic adaptor subunit [K03585]
  MKS83_00040: TolC family protein [K12340]
  MKS83_01280: TolC family protein [K12340]
  MKS83_01950: TolC family protein [K12340]
  MKS83_03720: TolC family protein [K12340]
  MKS83_04755: TolC family protein [K12340]
  MKS83_07500: TolC family protein [K12340]
  MKS83_13355: TolC family protein [K12340]
  MKS83_14005: TolC family protein [K12340]
  MKS83_15745: TolC family protein [K12340]
  MKS83_20230: TolC family protein [K12340]
  bla-A (MKS83_04695): beta-lactamase class A [K17836; EC 3.5.2.6]
  bla (MKS83_18225): metallo-beta-lactamase class B [K17837; EC 3.5.2.6]
  MKS83_02720: efflux RND transporter permease subunit [K18138]
  MKS83_03710: efflux RND transporter permease subunit [K18138]
  MKS83_05515: efflux RND transporter permease subunit [K18138]
  MKS83_05955: efflux RND transporter permease subunit [K18138]
  MKS83_09695: efflux RND transporter permease subunit [K18138]
  MKS83_13360: efflux RND transporter permease subunit [K18138]
  MKS83_15750: efflux RND transporter permease subunit [K18138]
  MKS83_18090: efflux RND transporter permease subunit [K18138]
  MKS83_20240: efflux RND transporter permease subunit [K18138]
  MKS83_02725: efflux transporter outer membrane subunit [K18139]
  MKS83_05950: TolC family protein [K18139]
  MKS83_05970: TolC family protein [K18139]
  MKS83_09700: efflux transporter outer membrane subunit [K18139]
  MKS83_18095: efflux transporter outer membrane subunit [K18139]

Name of this pathway: beta-Lactam resistance - Chryseobacterium sp. Y16C
KEGG pathway chrt01501
Class: Human Diseases > Drug resistance: antimicrobial

[Modules complete in this genome]
  beta-Lactam resistance, Bla system (M00627)
